Pantothenate and CoA biosynthesis in Bacillus cereus ATCC 14579
Subsystem of KBase model GCF_000007825.1, a genome-scale metabolic model of Bacillus cereus ATCC 14579. It holds 11 reactions and 13 genes.
The model file names no subsystems; reactions are grouped by the subsystem or pathway that their identifiers have in BiGG, VMH, KEGG or MetaCyc, so a group may be only a fragment of its pathway.

- CoA + apo-ACP <-> Adenosine 3-5-bisphosphate + ACP in the cytosol. CoA:apo-[acyl-carrier-protein] pantetheinephosphotransferase (EC 2.7.8.-, 2.7.8.7), encoded by BC0262.
- ATP + PAN <-> ADP + H+ + 4-phosphopantothenate in the cytosol. ATP:pantothenate 4'-phosphotransferase (EC 2.7.1.33), encoded by BC0073 or BC2898.
- CTP + L-Cysteine + 4-phosphopantothenate -> PPi + CMP + 2 H+ + (R)-4'-Phosphopantothenoyl-L-cysteine in the cytosol. (R)-4'-Phosphopantothenate:L-cysteine ligase (EC 6.3.2.5), encoded by BC3867 and BC2918.
- H+ + (R)-4'-Phosphopantothenoyl-L-cysteine -> CO2 + Phosphopantetheine in the cytosol. N-[(R)-4'-Phosphopantothenoyl]-L-cysteine carboxy-lyase (EC 4.1.1.36), encoded by BC3867 and BC2918.
- ATP + Phosphopantetheine <-> PPi + Dephospho-CoA in the cytosol. ATP:pantetheine-4'-phosphate adenylyltransferase (EC 2.7.7.3), encoded by BC3929.
- ATP + Dephospho-CoA -> ADP + CoA + H+ in the cytosol. ATP:dephospho-CoA 3'-phosphotransferase (EC 2.7.1.24), encoded by BC4584.
- ATP + L-Cysteine + 4-phosphopantothenate -> PPi + AMP + 2 H+ + (R)-4'-Phosphopantothenoyl-L-cysteine in the cytosol. (R)-4'-Phosphopantothenate:L-cysteine ligase (EC 6.3.2.5, 6.3.2.51), encoded by BC3867 and BC2918.
- NADP + Pantoate <-> NADPH + H+ + 2-Dehydropantoate in the cytosol. (R)-Pantoate:NADP+ 2-oxidoreductase (EC 1.1.1.169), encoded by (BC1779 and BC1399) or (BC3920 and BC1806).
- H2O + 3-Methyl-2-oxobutanoate + 5-10-Methylenetetrahydrofolate <-> Tetrahydrofolate + 2-Dehydropantoate in the cytosol. 5,10-Methylenetetrahydrofolate:3-methyl-2-oxobutanoate hydroxymethyltransferase (EC 2.1.2.11), encoded by BC1540.
- NADPH + H+ + ALCTT <-> NADP + 2,3-Dihydroxy-isovalerate in the cytosol. 2,3-Dihydroxy-3-methylbutanoate:NADP+ oxidoreductase (isomerizing) (EC 1.1.1.86), encoded by BC1779 and BC1399.
- 2,3-Dihydroxy-isovalerate -> H2O + 3-Methyl-2-oxobutanoate in the cytosol. 2,3-Dihydroxy-3-methylbutanoate hydro-lyase (EC 4.2.1.9), encoded by BC1780.